# Biosynthesis of siderophore group nonribosomal peptides - Escherichia coli BL21-Gold(DE3)pLysS AG
KEGG pathway ebd01053
Organism: Escherichia coli BL21-Gold(DE3)pLysS AG (Prokaryotes > Bacteria > Enterobacteria > Escherichia)
The steps and any description are KEGG's general ones. This genome's genes are matched to them by orthology.
Class: Metabolism > Metabolism of terpenoids and polyketides

## Reactions
* Chorismate <=> Isochorismate (R01717, EC 5.4.4.2). Catalysed by isochorismate synthase: ECBD_3061; menaquinone-specific isochorismate synthase: ECBD_1393.
* Isochorismate => (2S,3S)-2,3-Dihydro-2,3-dihydroxybenzoate. Isochorismate + H2O <=> (2S,3S)-2,3-Dihydro-2,3-dihydroxybenzoate + Pyruvate (R03037, EC 3.3.2.1). Catalysed by bifunctional isochorismate lyase / aryl carrier protein: ECBD_3059.
* (2S,3S)-2,3-Dihydro-2,3-dihydroxybenzoate => 2,3-Dihydroxybenzoate. (2S,3S)-2,3-Dihydro-2,3-dihydroxybenzoate + NAD+ <=> 2,3-Dihydroxybenzoate + NADH + H+ (R01505, EC 1.3.1.28). Catalysed by 2,3-dihydro-2,3-dihydroxybenzoate dehydrogenase: ECBD_3058.
* 2,3-Dihydroxybenzoate => Enterochelin. 6 ATP + 3 2,3-Dihydroxybenzoate + 3 L-Serine <=> Enterochelin + 6 AMP + 6 Diphosphate (R07644, EC 6.3.2.14). Catalysed by bifunctional isochorismate lyase / aryl carrier protein: ECBD_3059; enterobactin synthetase component D / holo-[acyl-carrier protein] synthase: ECBD_3073; 2,3-dihydroxybenzoate---[aryl-carrier protein] ligase: ECBD_3060; L-serine---[L-seryl-carrier protein] ligase: ECBD_3069.

## Other genes on the map
* /: holo-[acyl-carrier protein] synthase [EC:6.3.2.14 2.7.8.7]
* ECBD_3057: thioesterase superfamily protein [K24147]
